SRR9275038.asm1 (Gibbons-Lab/2021_microbiome_course_data): Glyoxylate and dicarboxylate metabolism
Organism: an organism or community that the file does not name
4 reactions and 3 genes.
The model file names no subsystems; reactions are grouped by the subsystem or pathway that their identifiers have in BiGG, VMH, KEGG or MetaCyc, so a group may be only a fragment of its pathway.

- 4 Hydroxy 2 oxoglutarate <-> Glyoxylate + Pyruvate in the cytosol. 2-dehydro-3-deoxy-phosphogluconate aldolase (EC 4.1.3.16, 4.1.3.42), no gene assigned.
- Glyoxylate + H2O + NAD+ -> 2 H+ + NADH + Oxalate in the cytosol. Glyoxylate oxidase, encoded by k141_43_96.
- Glyoxylate + L-Serine <-> Glycine + Hydroxypyruvate in the cytosol. Serine-glyoxilate aminotransferase (EC 2.6.1.45), no gene assigned.
- (R)-3-Hydroxybutyryl-CoA <-> Crotonoyl-CoA + H2O in the cytosol. (3R)-3-Hydroxybutanoyl-CoA hydro-lyase (EC 4.2.1.55), encoded by k141_29_36 or k141_29_37.